Retinol metabolism in Homo sapiens
Subsystem of blankName (saracardoso/Metabolic_Models), a genome-scale metabolic model of Homo sapiens. It holds 63 reactions and 99 genes.

1. MAR06632, EC 1.1.1.300
   NADP+ + retinol -> H+ + NADPH + retinal  (endoplasmic reticulum)
   Genes: RDH11 or DHRS9 or RDH8 or RDH10 or RDH12 or DHRS3
   KEGG R08379; MetaNetX MNXR103440

2. MAR06647, EC 1.2.1.36
   H2O + NAD+ + retinal -> 2 H+ + NADH + retinoate  (endoplasmic reticulum)
   Genes: ALDH1A2 or ALDH1A1
   Rhea 16178, 16177; KEGG R02123; MetaNetX MNXR103412 Closed in the default model.

3. MAR06658, EC 1.14.14.1
   H+ + NADPH + O2 + retinoate -> 18-hydroxy-all-trans-retinoate + H2O + NADP+  (endoplasmic reticulum)
   Genes: CYP3A43 or CYP2D6 or CYP3A5 or CYP2C18 or CYP2E1 or CYP2J2 or CYP19A1 or CYP1B1 or CYP2C9 or CYP2C8 or CYP1A1 or CYP1A2 or CYP4B1 or CYP2U1 or CYP3A4 or CYP3A7 or CYP2C19 or CYP2S1 or CYP4F11 or CYP4Z1 or CYP4F12 or CYP4X1 or CYP4F8 or CYP2B6 or CYP2F1 or CYP2A13 or CYP2A7 or CYP2A6
   Evidence: PMID 12091498, 10823918
   KEGG R08390; MetaNetX MNXR103585

4. MAR06662
   13-cis-retinoate <-> retinoate  (endoplasmic reticulum)
   Evidence: PMID 9647871
   MetaNetX MNXR103424

5. MAR06701, EC 1.14.-.-
   H+ + NADPH + O2 + retinoate -> 4-hydroxy-all-trans-retinoate + H2O + NADP+  (endoplasmic reticulum)
   Genes: CYP26A1
   KEGG R08392

6. MAR06703, EC 1.14.-.-
   4-hydroxy-all-trans-retinoate + H+ + NADPH + O2 -> 4-oxo-all-trans-retinoate + 2 H2O + NADP+  (endoplasmic reticulum)
   Genes: CYP26B1

7. MAR08713, EC 2.4.1.17
   retinoate + UDP-glucuronate -> retinoyl-glucuronide + UDP  (endoplasmic reticulum)
   Genes: UGT1A1 or UGT1A8 or UGT1A10
   KEGG R02902; MetaNetX MNXR105100

8. MAR06649, EC 1.14.14.1
   H+ + NADPH + O2 + retinal -> 4-OH-retinal + H2O + NADP+  (endoplasmic reticulum)
   Genes: CYP1A2
   Evidence: PMID 9647871
   MetaNetX MNXR103570

9. MAR06650
   retinal -> 9-cis-retinal  (endoplasmic reticulum)
   Genes: RBP2 or RBP1
   Evidence: PMID 9647871
   MetaNetX MNXR103423

10. MAR06652, EC 1.2.1.36
   9-cis-retinal + H2O + NAD+ <-> 9-cis-retinoate + 2 H+ + NADH  (endoplasmic reticulum)
   Genes: ALDH1A2 or ALDH1A1
   Evidence: PMID 11007799, 11279029, 10559215
   Rhea 42087, 42084; MetaNetX MNXR103565

11. MAR06660
   9-cis-retinoate -> retinoate  (endoplasmic reticulum)
   Evidence: PMID 9647871
   MetaNetX MNXR103714 Closed in the default model.

12. MAR06665, EC 1.14.-.-
   9-cis-retinoate + NADPH + O2 -> 4-oxo-9-cis-retinoate + H+ + H2O + NADP+  (endoplasmic reticulum)
   Genes: CYP26B1
   Evidence: PMID 12091498, 10823918
   MetaNetX MNXR103583

13. MAR06669, EC 2.4.1.17
   4-oxo-9-cis-retinoate + UDP-glucuronate -> 4-oxo-9-cis-retinoyl-beta-glucuronide + UDP  (endoplasmic reticulum)
   Genes: UGT2B10 or UGT2A3 or UGT2B28 or UGT3A1 or UGT2B4 or UGT1A6 or UGT3A2 or UGT2B7 or UGT2A1 or UGT2B15 or UGT2B17 or UGT2B11 or UGT1A5 or UGT1A9 or UGT1A1 or UGT1A8 or UGT1A10 or UGT1A3 or UGT1A7 or UGT1A4
   Evidence: PMID 8295481
   MetaNetX MNXR103628

14. MAR06654, EC 1.14.14.1
   9-cis-retinal + H+ + NADPH + O2 -> 4-OH-9-cis-retinal + H2O + NADP+  (endoplasmic reticulum)
   Genes: CYP1A2
   Evidence: PMID 9647871
   MetaNetX MNXR103568

15. MAR06656, EC 1.14.14.1
   4-OH-9-cis-retinal + H+ + NADPH + O2 -> 4-oxo-9-cis-retinal + 2 H2O + NADP+  (endoplasmic reticulum)
   Genes: CYP1A2

16. MAR06673
   13-cis-retinal <-> retinal  (endoplasmic reticulum)
   Evidence: PMID 9647871
   MetaNetX MNXR103713

17. MAR06633, EC 1.1.1.1, 1.1.1.105
   NAD+ + retinol -> H+ + NADH + retinal  (endoplasmic reticulum)
   Genes: HSD17B6 or RDH5 or ADHFE1 or SDR16C5 or ADH6 or ADH1A or ADH7 or ADH1B or ADH5 or ADH4 or ADH1C
   KEGG R02124; MetaNetX MNXR103439 Closed in the default model.

18. MAR06636, EC 3.1.1.1, 3.1.1.3
   H2O + retinyl-ester -> H+ + retinol + fatty acid pool  (cytosol)
   Genes: PNPLA4 or LIPE or PNPLA3 or LIPG or AADAC or DAGLA or RBP4 or CES5A or DAGLB or LIPC or CEL or CES3 or CES2 or PNLIP or PNPLA2 or LIPF or PNLIPRP1 or CES1 or PNLIPRP3 or PNLIPRP2 Closed in the default model.

19. MAR06630, EC 1.1.1.300
   NADP+ + retinol -> H+ + NADPH + retinal  (cytosol)
   Genes: RDH11 or DHRS9 or RDH8 or RDH10 or RDH12 or DHRS3
   KEGG R08379; MetaNetX MNXR103440 Closed in the default model.

20. MAR06646, EC 1.2.1.36
   H2O + NAD+ + retinal -> 2 H+ + NADH + retinoate  (cytosol)
   Genes: ALDH1A2 or ALDH1A1
   Rhea 16178, 16177; KEGG R02123; MetaNetX MNXR103412 Closed in the default model.

21. MAR06657, EC 1.14.14.1
   H+ + NADPH + O2 + retinoate -> 18-hydroxy-all-trans-retinoate + H2O + NADP+  (cytosol)
   Genes: CYP3A43 or CYP2D6 or CYP3A5 or CYP2C18 or CYP2E1 or CYP2J2 or CYP19A1 or CYP1B1 or CYP2C9 or CYP2C8 or CYP1A1 or CYP1A2 or CYP4B1 or CYP2U1 or CYP3A4 or CYP3A7 or CYP2C19 or CYP2S1 or CYP4F11 or CYP4Z1 or CYP4F12 or CYP4X1 or CYP4F8 or CYP2B6 or CYP2F1 or CYP2A13 or CYP2A7 or CYP2A6
   Evidence: PMID 12091498, 10823918
   KEGG R08390; MetaNetX MNXR103585

22. MAR06659
   9-cis-retinoate <-> retinoate  (cytosol)
   Evidence: PMID 9647871
   MetaNetX MNXR103714

23. MAR06700, EC 1.14.-.-
   H+ + NADPH + O2 + retinoate -> 4-hydroxy-all-trans-retinoate + H2O + NADP+  (cytosol)
   Genes: CYP26A1
   KEGG R08392

24. MAR06702, EC 1.14.-.-
   4-hydroxy-all-trans-retinoate + H+ + NADPH + O2 -> 4-oxo-all-trans-retinoate + 2 H2O + NADP+  (cytosol)
   Genes: CYP26B1

25. MAR08698
   2 H+ + NADPH + retinoate -> H2O + NADP+ + retinal  (cytosol)
   MetaNetX MNXR103413 Closed in the default model.

26. MAR06648, EC 1.14.14.1
   H+ + NADPH + O2 + retinal -> 4-OH-retinal + H2O + NADP+  (cytosol)
   Genes: CYP1A2
   Evidence: PMID 9647871
   MetaNetX MNXR103569

27. MAR06651
   retinal -> 11-cis-retinal  (cytosol)
   Genes: RBP2 or RBP1
   KEGG R02126; MetaNetX MNXR103422

28. MAR06638, EC 1.1.1.105
   11-cis-retinal + H+ + NADH -> 11-cis-retinol + NAD+  (cytosol)
   Genes: HSD17B6 or RDH5 or RDH16 or RLBP1 or DHRS4 or SDR16C5 or DHRS4L2 or RBP3
   Rhea 42063, 42060; KEGG R03048; MetaNetX MNXR107910 Closed in the default model.

29. MAR08711
   11-cis-retinol <-> retinol  (cytosol)
   KEGG R02369; MetaNetX MNXR104002

30. MAR06631, EC 1.1.1.1, 1.1.1.105
   NAD+ + retinol -> H+ + NADH + retinal  (cytosol)
   Genes: HSD17B6 or RDH5 or ADHFE1 or SDR16C5 or ADH6 or ADH1A or ADH7 or ADH1B or ADH5 or ADH4 or ADH1C
   KEGG R02124; MetaNetX MNXR103439 Closed in the default model.

31. MAR06690
   APE + H+ + H2O <-> PE-LD pool + retinal  (cytosol)

32. MAR06691
   A2PE-H2 + H2O <-> APE + H+ + retinal  (cytosol)

33. MAR06634, EC 1.14.-.-
   NADPH + O2 + retinol -> 4-oxoretinol + H+ + H2O + NADP+  (cytosol)
   Genes: CYP26A1

34. MAR06641, EC 1.14.-.-
   H+ + NADPH + O2 + retinol -> 4-hydroxyvitamin A1 + H2O + NADP+  (cytosol)
   Genes: CYP26B1
   Evidence: PMID 9581846
   MetaNetX MNXR103582

35. MAR06643
   retinol -> 9-cis-retinol  (cytosol)
   Genes: RBP2 or RBP1

36. MAR06645
   retinol -> 13-cis-retinol  (cytosol)
   Genes: RBP2 or RBP1

37. MAR08710, EC 1.1.1.315
   13-cis-retinal + H+ + NADH <-> 13-cis-retinol + NAD+  (cytosol)
   Genes: RDH5
   Rhea 42059, 42056; MetaNetX MNXR103443

38. MAR08709, EC 1.1.1.105
   11-cis-retinal + H+ + NADPH -> 11-cis-retinol + NADP+  (cytosol)
   Genes: HSD17B6 or RDH5 or RDH16 or RLBP1 or DHRS4 or SDR16C5 or DHRS4L2 or RBP3
   Rhea 54915, 54912; KEGG R08380; MetaNetX MNXR96890 Closed in the default model.

39. MAR08700
   H+ + NADPH + O2 + retinoate -> 4-hydroxyretinoic acid + H2O + NADP+  (cytosol)
   Genes: CYP2J2 or CYP2C9 or CYP2C8
   KEGG R08392; MetaNetX MNXR103421 Closed in the default model.

40. MAR06637, EC 3.1.1.64
   H2O + retinyl-ester -> 11-cis-retinol + H+ + fatty acid pool  (cytosol)
   Genes: RPE65
   KEGG R08388; MetaNetX MNXR111933 Closed in the default model.

41. MAR06642, EC 1.14.-.-
   H+ + NADPH + O2 + retinol -> 4-hydroxyvitamin A1 + H2O + NADP+  (endoplasmic reticulum)
   Genes: CYP26B1
   Evidence: PMID 9581846
   MetaNetX MNXR103582

42. MAR06644, EC 1.1.1.105
   9-cis-retinal + H+ + NADH -> 9-cis-retinol + NAD+  (cytosol)
   Genes: HSD17B6 or RDH5 or RDH16 or RLBP1 or DHRS4 or SDR16C5 or DHRS4L2 or RBP3
   Rhea 42055, 42052; KEGG R08382 Closed in the default model.

43. MAR06653, EC 1.14.14.1
   9-cis-retinal + H+ + NADPH + O2 -> 4-OH-9-cis-retinal + H2O + NADP+  (cytosol)
   Genes: CYP1A2
   Evidence: PMID 9647871
   MetaNetX MNXR103567 Closed in the default model.

44. MAR06655, EC 1.14.14.1
   4-OH-9-cis-retinal + H+ + NADPH + O2 -> 4-oxo-9-cis-retinal + 2 H2O + NADP+  (cytosol)
   Genes: CYP1A2

45. MAR06664, EC 1.14.-.-
   9-cis-retinoate + NADPH + O2 -> 4-oxo-9-cis-retinoate + H+ + H2O + NADP+  (cytosol)
   Genes: CYP26B1
   Evidence: PMID 12091498, 10823918
   MetaNetX MNXR103583

46. MAR06668, EC 2.4.1.17
   4-oxo-9-cis-retinoate + UDP-glucuronate <-> 4-oxo-9-cis-retinoyl-beta-glucuronide + UDP  (cytosol)
   Genes: UGT2B10 or UGT2A3 or UGT2B28 or UGT3A1 or UGT2B4 or UGT1A6 or UGT3A2 or UGT2B7 or UGT2A1 or UGT2B15 or UGT2B17 or UGT2B11 or UGT1A5 or UGT1A9 or UGT1A1 or UGT1A8 or UGT1A10 or UGT1A3 or UGT1A7 or UGT1A4
   Evidence: PMID 8295481

47. MAR06672
   13-cis-retinal -> retinal  (cytosol)
   Evidence: PMID 9647871
   MetaNetX MNXR103713 Closed in the default model.

48. MAR06674, EC 1.2.1.36
   13-cis-retinal + H2O + NAD+ -> 2 H+ + NADH + retinoate  (endoplasmic reticulum)
   Genes: ALDH1A2 or ALDH1A1
   Evidence: PMID 10559215
   MetaNetX MNXR103783 Closed in the default model.

49. MAR06675, EC 1.2.1.36
   13-cis-retinal + H2O + NAD+ <-> 13-cis-retinoate + 2 H+ + NADH  (cytosol)
   Genes: ALDH1A2 or ALDH1A1
   Evidence: PMID 10559215, 11007799
   MetaNetX MNXR103414

50. MAR06661
   13-cis-retinoate -> retinoate  (cytosol)
   Genes: GSTM1
   Evidence: PMID 9647871 Closed in the default model.

51. MAR06679, EC 2.4.1.17
   13-cis-retinoate + UDP-glucuronate -> 13-cis-retinoyl-glucuronide + UDP  (cytosol)
   Genes: UGT2B10 or UGT2A3 or UGT2B28 or UGT3A1 or UGT2B4 or UGT1A6 or UGT3A2 or UGT2B7 or UGT2A1 or UGT2B15 or UGT2B17 or UGT2B11 or UGT1A5 or UGT1A9 or UGT1A1 or UGT1A8 or UGT1A10 or UGT1A3 or UGT1A7 or UGT1A4
   Evidence: PMID 10702251

52. MAR06687, EC 1.14.-.-
   13-cis-retinoate + H+ + NADPH + O2 -> 5,8-epoxy-13-cis-retinoate + H2O + NADP+  (cytosol)
   Genes: CYP26B1
   Evidence: PMID 11221542
   MetaNetX MNXR103639

53. MAR06676, EC 1.2.1.36
   13-cis-retinal + H2O + NAD+ -> 13-cis-retinoate + 2 H+ + NADH  (endoplasmic reticulum)
   Genes: ALDH1A2 or ALDH1A1
   Evidence: PMID 10559215, 11007799
   MetaNetX MNXR103414 Closed in the default model.

54. MAR06680, EC 2.4.1.17
   13-cis-retinoate + UDP-glucuronate -> 13-cis-retinoyl-beta-D-glucuronide + UDP  (endoplasmic reticulum)
   Genes: UGT2B10 or UGT2A3 or UGT2B28 or UGT3A1 or UGT2B4 or UGT1A6 or UGT3A2 or UGT2B7 or UGT2A1 or UGT2B15 or UGT2B17 or UGT2B11 or UGT1A5 or UGT1A9 or UGT1A1 or UGT1A8 or UGT1A10 or UGT1A3 or UGT1A7 or UGT1A4
   Evidence: PMID 10702251

55. MAR06682, EC 1.14.-.-
   13-cis-retinoate + H+ + NADPH + O2 -> 4-oxo-13-cis-retinoate + H2O + NADP+  (endoplasmic reticulum)
   Genes: CYP26B1
   Evidence: PMID 12091498, 10823918
   MetaNetX MNXR103584

56. MAR08717, EC 2.4.1.17
   13-cis-retinoate + UDP-glucuronate -> 13-cis-retinoyl-glucuronide + UDP  (endoplasmic reticulum)
   Genes: UGT1A1 or UGT1A8 or UGT1A10
   MetaNetX MNXR105101 Closed in the default model.

57. MAR06677, EC 1.14.-.-
   13-cis-retinal + H+ + NADPH + O2 -> 4-OH-13-cis-retinal + H2O + NADP+  (cytosol)
   Genes: CYP26A1
   Evidence: PMID 9647871
   MetaNetX MNXR103566

58. MAR06678, EC 1.14.-.-
   13-cis-retinal + H+ + NADPH + O2 -> 4-OH-13-cis-retinal + H2O + NADP+  (endoplasmic reticulum)
   Genes: CYP26A1
   Evidence: PMID 9647871
   MetaNetX MNXR103566

59. MAR06692
   A2PE-H2 + FAD <-> A2PE + FADH2  (cytosol)

60. MAR06693
   A2PE + H2O <-> H+ + N-retinylidene-N-retinylethanolamine + phosphatidate-LD-PE pool  (cytosol)

61. MAR08697, EC 3.1.6.14
   beta-carotene + O2 -> 2 retinal  (cytosol)
   Genes: BCO1
   KEGG R00032; MetaNetX MNXR96222

62. MAR08699
   13-cis-retinal + H2O + NADP+ -> 13-cis-retinoate + 2 H+ + NADPH  (cytosol)
   MetaNetX MNXR103415 Closed in the default model.

63. MAR08702
   9-cis-retinal -> retinal  (cytosol)
   MetaNetX MNXR103423 Closed in the default model.